AGORA2 Campylobacter jejuni subsp jejuni 60004: Thiamine metabolism
Organism: Campylobacter jejuni subsp jejuni 60004
10 reactions and 13 genes.

1. 4-amino-5-hydroxymethyl-2-methylpyrimidine synthetase
   5-amino-1-(5-phospho-D-ribosyl)imidazole + H2O → 4-Amino-5-hydroxymethyl-2-methylpyrimidine + glycolaldehyde + 0.5 O2 + phosphate  (cytosol)
   Genes: CJE11_RS04940

2. hydroxymethylpyrimidine kinase (ATP), EC 2.7.1.49
   4-Amino-5-hydroxymethyl-2-methylpyrimidine + ATP → 4-Amino-2-methyl-5-phosphomethylpyrimidine + ADP + H+  (cytosol)
   Genes: CJE11_RS08325

3. phosphomethylpyrimidine kinase, EC 2.7.4.7
   4-Amino-2-methyl-5-phosphomethylpyrimidine + ATP → 2-Methyl-4-amino-5-hydroxymethylpyrimidine diphosphate + ADP  (cytosol)
   Genes: 889217.3.85_18.peg

4. thiamine-phosphate diphosphorylase, EC 2.5.1.3
   2-Methyl-4-amino-5-hydroxymethylpyrimidine diphosphate + 4-Methyl-5-(2-phosphoethyl)-thiazole + H+ → Diphosphate + Thiamin monophosphate  (cytosol)
   Genes: CJE11_RS08330

5. thiamine-phosphate kinase, EC 2.7.4.16
   ATP + Thiamin monophosphate → ADP + Thiamine diphosphate  (cytosol)
   Genes: CJE11_RS06860 or WP_002867254.1

6. Thiamine-phosphate diphosphorylase
   2-Methyl-4-amino-5-hydroxymethylpyrimidine diphosphate + 4-Methyl-5-[2-(phosphonooxy)ethyl]-1,3-thiazole-2-carboxylate + 2 H+ ⇌ CO2 + Diphosphate + Thiamin monophosphate  (cytosol)
   Genes: 889217.3.84_5.peg

7. 4-amino-2-methyl-5-phosphomethylpyrimidine synthetase
   5-amino-1-(5-phospho-D-ribosyl)imidazole + H2O + NAD+ → 4-Amino-2-methyl-5-phosphomethylpyrimidine + 2 Formate + 3 H+ + NADH  (cytosol)

8. 4-amino-2-methyl-5-phosphomethylpyrimidine synthetase
   5-amino-1-(5-phospho-D-ribosyl)imidazole + S-Adenosyl-L-methionine → 4-Amino-2-methyl-5-phosphomethylpyrimidine + carbon monoxide + 5-Deoxyadenosine + Formate + 2 H+ + L-methionine  (cytosol)
   Genes: 889217.3.765_16.peg

9. Thiazole synthase
   1-deoxy-D-xylulose 5-phosphate + Iminoglycine + Thiocarboxy-[ThiS protein] ⇌ 2-[(2R,5Z)-2-Carboxy-4-methylthiazol-5(2H)-ylidene]ethyl phosphate + 2 H2O + H+ + [ThiS protein]  (cytosol)
   Genes: 889217.3.50.peg

10. thiazole phosphate synthesis
   ATP + L-cysteine + 1-deoxy-D-xylulose 5-phosphate + L-tyrosine → 4-Hydroxy-benzyl alcohol + 4-Methyl-5-(2-phosphoethyl)-thiazole + L-alanine + AMP + CO2 + H2O + H+ + Diphosphate  (cytosol)
   Genes: unknown gene and CJE11_RS08495 and CJE11_RS08505 and CJE11_RS08500 and unknown gene and CJE11_RS03095

Genes: CJE11_RS04940, 889217.3.765_16.peg, 889217.3.50.peg, CJE11_RS08325, 889217.3.85_18.peg, CJE11_RS08495, CJE11_RS08505, CJE11_RS08500, CJE11_RS03095, CJE11_RS06860, WP_002867254.1, CJE11_RS08330, 889217.3.84_5.peg